ModelinRefCondition_2pglyc_c (bgoli/cbmpy-dev): Membrane Lipid Metabolism
Organism: an organism or community that the file does not name
3 reactions.
The model file names no subsystems; reactions are grouped by the subsystem or pathway that their identifiers have in BiGG, VMH, KEGG or MetaCyc, so a group may be only a fragment of its pathway.

1. beta-ketoacyl-ACP synthase (KAS14), EC 2.3.1.-, 2.3.1.179, 2.3.1.180
   H+ + Malonyl-[acyl-carrier protein] + Acetyl-ACP => CO2 + Acetoacetyl-ACP + acyl carrier protein  (cytosol)

2. Malonyl-CoA-ACP transacylase (MCOATA), EC 2.3.1.-, 2.3.1.0, 2.3.1.39
   acyl carrier protein + Malonyl-CoA <=> Malonyl-[acyl-carrier protein] + CoA  (cytosol)

3. beta-ketoacyl-ACP synthase (2) (KAS15), EC 2.3.1.180
   H+ + Malonyl-[acyl-carrier protein] + Acetyl-CoA => CO2 + Acetoacetyl-ACP + CoA  (cytosol)